Transport, periplasmatic in Shigella flexneri 2850 71 (part 1 of 5)
Subsystem of AGORA2 Shigella flexneri 2850 71, a genome-scale metabolic model of Shigella flexneri 2850 71, version 2.01. It holds 1037 reactions.

reaction | equation | compartment | EC | gene rule | PMID
1-hydroxy S-ibuprofen-glucuronide diffusion extracellular to periplasm | 1-hydroxy S-ibuprofen-glucuronide [extracellular space] ⇌ 1-hydroxy S-ibuprofen-glucuronide [periplasm] | several | - | - | -
Glucuronate transport in via proton symport (in),1-hydroxy S-ibuprofen-glucuronide, periplasmatic | 1-hydroxy S-ibuprofen-glucuronide [periplasm] + proton [periplasm] → 1-hydroxy S-ibuprofen-glucuronide [cytosol] + proton [cytosol] | several | - | - | -
beta-glucuronidase reaction product export,1-hydroxy S-ibuprofen, periplasmatic | 1-hydroxy S-ibuprofen [cytosol] → 1-hydroxy S-ibuprofen [periplasm] | several | - | - | -
1-hydroxy S-ibuprofen diffusion extracellular to periplasm | 1-hydroxy S-ibuprofen [extracellular space] ⇌ 1-hydroxy S-ibuprofen [periplasm] | several | - | - | -
1-OH-midazolam-glucuronide diffusion extracellular to periplasm | 1-OH-midazolam-glucuronide [extracellular space] ⇌ 1-OH-midazolam-glucuronide [periplasm] | several | - | - | -
Glucuronate transport in via proton symport 1-OH-midazolam-glucuronide, periplasmatic | 1-OH-midazolam-glucuronide [periplasm] + proton [periplasm] → 1-OH-midazolam-glucuronide [cytosol] + proton [cytosol] | several | - | - | -
beta-glucuronidase reaction product export 1-OH-midazolam, periplasmatic | 1-OH-midazolam [cytosol] → 1-OH-midazolam [periplasm] | several | - | - | -
1-OH-midazolam diffusion extracellular to periplasm | 1-OH-midazolam [extracellular space] ⇌ 1-OH-midazolam [periplasm] | several | - | - | -
2-Dehydro-3-deoxy-D-gluconate diffusion extracellular to periplasm | 2-Dehydro-3-deoxy-D-gluconate [extracellular space] ⇌ 2-Dehydro-3-deoxy-D-gluconate [periplasm] | several | - | - | -
2-dehydro-3-deoxy-D-gluconate transport via proton symport, reversible, periplasmatic | 2-Dehydro-3-deoxy-D-gluconate [periplasm] + proton [periplasm] ⇌ 2-Dehydro-3-deoxy-D-gluconate [cytosol] + proton [cytosol] | several | - | - | -
2-Demethylmenaquinone 8 diffusion extracellular to periplasm | 2-Demethylmenaquinone 8 [extracellular space] ⇌ 2-Demethylmenaquinone 8 [periplasm] | several | - | - | -
2-Demethylmenaquinone 8 uptake via ABC transporter, periplasmatic | 2-Demethylmenaquinone 8 [periplasm] + ATP [cytosol] + Water [cytosol] → 2-Demethylmenaquinone 8 [cytosol] + ADP [cytosol] + proton [cytosol] + hydrogenphosphate [cytosol] | several | - | - | -
2-hydroxy-atorvastatin-acyl-glucuronide diffusion extracellular to periplasm | 2-hydroxy-atorvastatin-acyl-glucuronide [extracellular space] ⇌ 2-hydroxy-atorvastatin-acyl-glucuronide [periplasm] | several | - | - | -
Glucuronate transport in via proton symport 2-hydroxy-atorvastatin-acyl-glucuronide, periplasmatic | 2-hydroxy-atorvastatin-acyl-glucuronide [periplasm] + proton [periplasm] → 2-hydroxy-atorvastatin-acyl-glucuronide [cytosol] + proton [cytosol] | several | - | - | -
beta-glucuronidase reaction product export 2-hydroxy-atorvastatin-acid / ortho-hydroxy-atorvastatin acid, periplasmatic | 2-hydroxy-atorvastatin-acid / ortho-hydroxy-atorvastatin acid [cytosol] → 2-hydroxy-atorvastatin-acid / ortho-hydroxy-atorvastatin acid [periplasm] | several | - | - | -
2-hydroxy-atorvastatin-acid / ortho-hydroxy-atorvastatin acid diffusion extracellular to periplasm | 2-hydroxy-atorvastatin-acid / ortho-hydroxy-atorvastatin acid [extracellular space] ⇌ 2-hydroxy-atorvastatin-acid / ortho-hydroxy-atorvastatin acid [periplasm] | several | - | - | -
2-hydroxy-atorvastatin-lactone-glucuronide diffusion extracellular to periplasm | 2-hydroxy-atorvastatin-lactone-glucuronide [extracellular space] ⇌ 2-hydroxy-atorvastatin-lactone-glucuronide [periplasm] | several | - | - | -
Glucuronate transport in via proton symport 2-hydroxy-atorvastatin-lactone-glucuronide, periplasmatic | 2-hydroxy-atorvastatin-lactone-glucuronide [periplasm] + proton [periplasm] → 2-hydroxy-atorvastatin-lactone-glucuronide [cytosol] + proton [cytosol] | several | - | - | -
beta-glucuronidase reaction product export 2-hydroxy-atorvastatin-lactone / ortho-hydroxy-atorvastatin lactone, periplasmatic | 2-hydroxy-atorvastatin-lactone / ortho-hydroxy-atorvastatin lactone [cytosol] → 2-hydroxy-atorvastatin-lactone / ortho-hydroxy-atorvastatin lactone [periplasm] | several | - | - | -
2-hydroxy-atorvastatin-lactone / ortho-hydroxy-atorvastatin lactone diffusion extracellular to periplasm | 2-hydroxy-atorvastatin-lactone / ortho-hydroxy-atorvastatin lactone [extracellular space] ⇌ 2-hydroxy-atorvastatin-lactone / ortho-hydroxy-atorvastatin lactone [periplasm] | several | - | - | -
2-hydroxy S-ibuprofen-glucuronide diffusion extracellular to periplasm | 2-hydroxy S-ibuprofen-glucuronide [extracellular space] ⇌ 2-hydroxy S-ibuprofen-glucuronide [periplasm] | several | - | - | -
Glucuronate transport in via proton symport (in),2-hydroxy S-ibuprofen-glucuronide, periplasmatic | 2-hydroxy S-ibuprofen-glucuronide [periplasm] + proton [periplasm] → 2-hydroxy S-ibuprofen-glucuronide [cytosol] + proton [cytosol] | several | - | - | -
beta-glucuronidase reaction product export,2-hydroxy-S-ibuprofen, periplasmatic | 2-hydroxy-S-ibuprofen [cytosol] → 2-hydroxy-S-ibuprofen [periplasm] | several | - | - | -
2-hydroxy-S-ibuprofen diffusion extracellular to periplasm | 2-hydroxy-S-ibuprofen [extracellular space] ⇌ 2-hydroxy-S-ibuprofen [periplasm] | several | - | - | -
2-Hydroxy Carbamazepine Glucuronide diffusion extracellular to periplasm | 2-Hydroxy Carbamazepine Glucuronide [extracellular space] ⇌ 2-Hydroxy Carbamazepine Glucuronide [periplasm] | several | - | - | -
Glucuronate transport in via proton symport 2-Hydroxy Carbamazepine Glucuronide, periplasmatic | 2-Hydroxy Carbamazepine Glucuronide [periplasm] + proton [periplasm] → 2-Hydroxy Carbamazepine Glucuronide [cytosol] + proton [cytosol] | several | - | - | -
beta-glucuronidase reaction product export 2-Hydroxycarbamazepine, periplasmatic | 2-Hydroxycarbamazepine [cytosol] → 2-Hydroxycarbamazepine [periplasm] | several | - | - | -
2-Hydroxycarbamazepine diffusion extracellular to periplasm | 2-Hydroxycarbamazepine [extracellular space] ⇌ 2-Hydroxycarbamazepine [periplasm] | several | - | - | -
2-Hydroxymetronidazole Glucuronide diffusion extracellular to periplasm | 2-Hydroxymetronidazole Glucuronide [extracellular space] ⇌ 2-Hydroxymetronidazole Glucuronide [periplasm] | several | - | - | -
Glucuronate transport in via proton symport 2-Hydroxymetronidazole Glucuronide, periplasmatic | 2-Hydroxymetronidazole Glucuronide [periplasm] + proton [periplasm] → 2-Hydroxymetronidazole Glucuronide [cytosol] + proton [cytosol] | several | - | - | -
beta-glucuronidase reaction product export 2-Hydroxymetronidazole, periplasmatic | 2-Hydroxymetronidazole [cytosol] → 2-Hydroxymetronidazole [periplasm] | several | - | - | -
2-Hydroxymetronidazole diffusion extracellular to periplasm | 2-Hydroxymetronidazole [extracellular space] ⇌ 2-Hydroxymetronidazole [periplasm] | several | - | - | -
(3,4-dihydroxyphenyl)acetate diffusion extracellular to periplasm | (3,4-dihydroxyphenyl)acetate [extracellular space] ⇌ (3,4-dihydroxyphenyl)acetate [periplasm] | several | - | - | -
(3,4-dihydroxyphenyl)acetate transport in via proton symport reversible, periplasmatic | (3,4-dihydroxyphenyl)acetate [periplasm] + proton [periplasm] ⇌ (3,4-dihydroxyphenyl)acetate [cytosol] + proton [cytosol] | several | - | - | -
3-hydroxy S-ibuprofen-glucuronide diffusion extracellular to periplasm | 3-hydroxy S-ibuprofen-glucuronide [extracellular space] ⇌ 3-hydroxy S-ibuprofen-glucuronide [periplasm] | several | - | - | -
Glucuronate transport in via proton symport (in),3-hydroxy S-ibuprofen-glucuronide, periplasmatic | 3-hydroxy S-ibuprofen-glucuronide [periplasm] + proton [periplasm] → 3-hydroxy S-ibuprofen-glucuronide [cytosol] + proton [cytosol] | several | - | - | -
beta-glucuronidase reaction product export,3-hydroxy S-ibuprofen, periplasmatic | 3-hydroxy S-ibuprofen [cytosol] → 3-hydroxy S-ibuprofen [periplasm] | several | - | - | -
3-hydroxy S-ibuprofen diffusion extracellular to periplasm | 3-hydroxy S-ibuprofen [extracellular space] ⇌ 3-hydroxy S-ibuprofen [periplasm] | several | - | - | -
beta-glucuronidase reaction product export 3-methoxy-acetaminophen, periplasmatic | 3-methoxy-acetaminophen [cytosol] → 3-methoxy-acetaminophen [periplasm] | several | - | - | -
3-methoxy-acetaminophen diffusion extracellular to periplasm | 3-methoxy-acetaminophen [extracellular space] ⇌ 3-methoxy-acetaminophen [periplasm] | several | - | - | -
3-Hydroxy Carbamazepine Glucuronide diffusion extracellular to periplasm | 3-Hydroxy Carbamazepine Glucuronide [extracellular space] ⇌ 3-Hydroxy Carbamazepine Glucuronide [periplasm] | several | - | - | -
Glucuronate transport in via proton symport 3-Hydroxy Carbamazepine Glucuronide, periplasmatic | 3-Hydroxy Carbamazepine Glucuronide [periplasm] + proton [periplasm] → 3-Hydroxy Carbamazepine Glucuronide [cytosol] + proton [cytosol] | several | - | - | -
beta-glucuronidase reaction product export 3-Hydroxycarbamazepine, periplasmatic | 3-Hydroxycarbamazepine [cytosol] → 3-Hydroxycarbamazepine [periplasm] | several | - | - | -
3-Hydroxycarbamazepine diffusion extracellular to periplasm | 3-Hydroxycarbamazepine [extracellular space] ⇌ 3-Hydroxycarbamazepine [periplasm] | several | - | - | -
3-Hydroxydesloratadine Glucuronide diffusion extracellular to periplasm | 3-Hydroxydesloratadine Glucuronide [extracellular space] ⇌ 3-Hydroxydesloratadine Glucuronide [periplasm] | several | - | - | -
Glucuronate transport in via proton symport 3-Hydroxydesloratadine Glucuronide, periplasmatic | 3-Hydroxydesloratadine Glucuronide [periplasm] + proton [periplasm] → 3-Hydroxydesloratadine Glucuronide [cytosol] + proton [cytosol] | several | - | - | -
beta-glucuronidase reaction product export 3-Hydroxydesloratadine, periplasmatic | 3-Hydroxydesloratadine [cytosol] → 3-Hydroxydesloratadine [periplasm] | several | - | - | -
3-Hydroxydesloratadine diffusion extracellular to periplasm | 3-Hydroxydesloratadine [extracellular space] ⇌ 3-Hydroxydesloratadine [periplasm] | several | - | - | -
3-Hydroxy N-Desethylamiodarone Glucuronide (3-Hydroxy_MDEA_Glc) (M15) diffusion extracellular to periplasm | 3-Hydroxy N-Desethylamiodarone Glucuronide (3-Hydroxy_MDEA_Glc) (M15) [extracellular space] ⇌ 3-Hydroxy N-Desethylamiodarone Glucuronide (3-Hydroxy_MDEA_Glc) (M15) [periplasm] | several | - | - | -
Glucuronate transport in via proton symport 3-Hydroxy N-Desethylamiodarone Glucuronide (3-Hydroxy_MDEA_Glc) (M15), periplasmatic | 3-Hydroxy N-Desethylamiodarone Glucuronide (3-Hydroxy_MDEA_Glc) (M15) [periplasm] + proton [periplasm] → 3-Hydroxy N-Desethylamiodarone Glucuronide (3-Hydroxy_MDEA_Glc) (M15) [cytosol] + proton [cytosol] | several | - | - | -
beta-glucuronidase reaction product export 3-Hydroxy N-Desethylamiodarone (3-Hydroxy_MDEA) (M8), periplasmatic | 3-Hydroxy N-Desethylamiodarone (3-Hydroxy_MDEA) (M8) [cytosol] → 3-Hydroxy N-Desethylamiodarone (3-Hydroxy_MDEA) (M8) [periplasm] | several | - | - | -
3-Hydroxy N-Desethylamiodarone (3-Hydroxy_MDEA) (M8) diffusion extracellular to periplasm | 3-Hydroxy N-Desethylamiodarone (3-Hydroxy_MDEA) (M8) [extracellular space] ⇌ 3-Hydroxy N-Desethylamiodarone (3-Hydroxy_MDEA) (M8) [periplasm] | several | - | - | -
3-Hydroxymorphinan O-Glucuronide diffusion extracellular to periplasm | 3-Hydroxymorphinan O-Glucuronide [extracellular space] ⇌ 3-Hydroxymorphinan O-Glucuronide [periplasm] | several | - | - | -
Glucuronate transport in via proton symport 3-Hydroxymorphinan O-Glucuronide, periplasmatic | 3-Hydroxymorphinan O-Glucuronide [periplasm] + proton [periplasm] → 3-Hydroxymorphinan O-Glucuronide [cytosol] + proton [cytosol] | several | - | - | -
beta-glucuronidase reaction product export 3-Hydroxymorphinan, periplasmatic | 3-Hydroxymorphinan [cytosol] → 3-Hydroxymorphinan [periplasm] | several | - | - | -
3-Hydroxymorphinan diffusion extracellular to periplasm | 3-Hydroxymorphinan [extracellular space] ⇌ 3-Hydroxymorphinan [periplasm] | several | - | - | -
4-Aminobutanoate diffusion extracellular to periplasm | 4-Aminobutanoate [extracellular space] ⇌ 4-Aminobutanoate [periplasm] | several | - | - | -
4-aminobutyrate reversible transport in via proton symport, irreversible, periplasmatic | 4-Aminobutanoate [periplasm] + proton [periplasm] → 4-Aminobutanoate [cytosol] + proton [cytosol] | several | - | - | -
4-aminobutyrate/glutamate antiport, periplasmatic | 4-Aminobutanoate [cytosol] + L-glutamate [periplasm] ⇌ 4-Aminobutanoate [periplasm] + L-glutamate [cytosol] | several | - | - | -
4-Dehydroxytempol 1-O-Glucuronide diffusion extracellular to periplasm | 4-Dehydroxytempol 1-O-Glucuronide [extracellular space] ⇌ 4-Dehydroxytempol 1-O-Glucuronide [periplasm] | several | - | - | -
Glucuronate transport in via proton symport 4-Dehydroxytempol 1-O-Glucuronide, periplasmatic | 4-Dehydroxytempol 1-O-Glucuronide [periplasm] + proton [periplasm] → 4-Dehydroxytempol 1-O-Glucuronide [cytosol] + proton [cytosol] | several | - | - | -
beta-glucuronidase reaction product export 4-Dehydroxytempol, periplasmatic | 4-Dehydroxytempol [cytosol] → 4-Dehydroxytempol [periplasm] | several | - | - | -
4-Dehydroxytempol diffusion extracellular to periplasm | 4-Dehydroxytempol [extracellular space] ⇌ 4-Dehydroxytempol [periplasm] | several | - | - | -
4-OH-midazolam-glucuronide diffusion extracellular to periplasm | 4-OH-midazolam-glucuronide [extracellular space] ⇌ 4-OH-midazolam-glucuronide [periplasm] | several | - | - | -
Glucuronate transport in via proton symport 4-OH-midazolam-glucuronide, periplasmatic | 4-OH-midazolam-glucuronide [periplasm] + proton [periplasm] → 4-OH-midazolam-glucuronide [cytosol] + proton [cytosol] | several | - | - | -
beta-glucuronidase reaction product export 4-OH-midazolam, periplasmatic | 4-OH-midazolam [cytosol] → 4-OH-midazolam [periplasm] | several | - | - | -
4-OH-midazolam diffusion extracellular to periplasm | 4-OH-midazolam [extracellular space] ⇌ 4-OH-midazolam [periplasm] | several | - | - | -
4-Hydroxydiclofenac Glucuronide diffusion extracellular to periplasm | 4-Hydroxydiclofenac Glucuronide [extracellular space] ⇌ 4-Hydroxydiclofenac Glucuronide [periplasm] | several | - | - | -
Glucuronate transport in via proton symport 4-Hydroxydiclofenac Glucuronide, periplasmatic | 4-Hydroxydiclofenac Glucuronide [periplasm] + proton [periplasm] → 4-Hydroxydiclofenac Glucuronide [cytosol] + proton [cytosol] | several | - | - | -
beta-glucuronidase reaction product export 4-Hydroxydiclofenac, periplasmatic | 4-Hydroxydiclofenac [cytosol] → 4-Hydroxydiclofenac [periplasm] | several | - | - | -
4-Hydroxydiclofenac diffusion extracellular to periplasm | 4-Hydroxydiclofenac [extracellular space] ⇌ 4-Hydroxydiclofenac [periplasm] | several | - | - | -
4-Hydroxybenzyl Ketoprofen Glucuronide diffusion extracellular to periplasm | 4-Hydroxybenzyl Ketoprofen Glucuronide [extracellular space] ⇌ 4-Hydroxybenzyl Ketoprofen Glucuronide [periplasm] | several | - | - | -
Glucuronate transport in via proton symport 4-Hydroxybenzyl Ketoprofen Glucuronide, periplasmatic | 4-Hydroxybenzyl Ketoprofen Glucuronide [periplasm] + proton [periplasm] → 4-Hydroxybenzyl Ketoprofen Glucuronide [cytosol] + proton [cytosol] | several | - | - | -
beta-glucuronidase reaction product export 4-Hydroxybenzyl Ketoprofen, periplasmatic | 4-Hydroxybenzyl Ketoprofen [cytosol] → 4-Hydroxybenzyl Ketoprofen [periplasm] | several | - | - | -
4-Hydroxybenzyl Ketoprofen diffusion extracellular to periplasm | 4-Hydroxybenzyl Ketoprofen [extracellular space] ⇌ 4-Hydroxybenzyl Ketoprofen [periplasm] | several | - | - | -
4-Hydroxy Levamisole Glucuronide diffusion extracellular to periplasm | 4-Hydroxy Levamisole Glucuronide [extracellular space] ⇌ 4-Hydroxy Levamisole Glucuronide [periplasm] | several | - | - | -
Glucuronate transport in via proton symport 4-Hydroxy Levamisole Glucuronide, periplasmatic | 4-Hydroxy Levamisole Glucuronide [periplasm] + proton [periplasm] → 4-Hydroxy Levamisole Glucuronide [cytosol] + proton [cytosol] | several | - | - | -
beta-glucuronidase reaction product export 4-Hydroxy Levamisole (M1), periplasmatic | 4-Hydroxy Levamisole (M1) [cytosol] → 4-Hydroxy Levamisole (M1) [periplasm] | several | - | - | -
4-Hydroxy Levamisole (M1) diffusion extracellular to periplasm | 4-Hydroxy Levamisole (M1) [extracellular space] ⇌ 4-Hydroxy Levamisole (M1) [periplasm] | several | - | - | -
4-Hydroxymethamphetamine Glucuronide diffusion extracellular to periplasm | 4-Hydroxymethamphetamine Glucuronide [extracellular space] ⇌ 4-Hydroxymethamphetamine Glucuronide [periplasm] | several | - | - | -
Glucuronate transport in via proton symport 4-Hydroxymethamphetamine Glucuronide, periplasmatic | 4-Hydroxymethamphetamine Glucuronide [periplasm] + proton [periplasm] → 4-Hydroxymethamphetamine Glucuronide [cytosol] + proton [cytosol] | several | - | - | -
beta-glucuronidase reaction product export 4-Hydroxymethamphetamine, periplasmatic | 4-Hydroxymethamphetamine [cytosol] → 4-Hydroxymethamphetamine [periplasm] | several | - | - | -
4-Hydroxymethamphetamine diffusion extracellular to periplasm | 4-Hydroxymethamphetamine [extracellular space] ⇌ 4-Hydroxymethamphetamine [periplasm] | several | - | - | -
4-Hydroxypropranolol Glucuronide diffusion extracellular to periplasm | 4-Hydroxypropranolol Glucuronide [extracellular space] ⇌ 4-Hydroxypropranolol Glucuronide [periplasm] | several | - | - | -
Glucuronate transport in via proton symport 4-Hydroxypropranolol Glucuronide, periplasmatic | 4-Hydroxypropranolol Glucuronide [periplasm] + proton [periplasm] → 4-Hydroxypropranolol Glucuronide [cytosol] + proton [cytosol] | several | - | - | -
beta-glucuronidase reaction product export 4-Hydroxypropanolol, periplasmatic | 4-Hydroxypropanolol [cytosol] → 4-Hydroxypropanolol [periplasm] | several | - | - | -
4-Hydroxypropanolol diffusion extracellular to periplasm | 4-Hydroxypropanolol [extracellular space] ⇌ 4-Hydroxypropanolol [periplasm] | several | - | - | -
4-Hydroxy Triazolam Glucuronide diffusion extracellular to periplasm | 4-Hydroxy Triazolam Glucuronide [extracellular space] ⇌ 4-Hydroxy Triazolam Glucuronide [periplasm] | several | - | - | -
Glucuronate transport in via proton symport 4-Hydroxy Triazolam Glucuronide, periplasmatic | 4-Hydroxy Triazolam Glucuronide [periplasm] + proton [periplasm] → 4-Hydroxy Triazolam Glucuronide [cytosol] + proton [cytosol] | several | - | - | -
beta-glucuronidase reaction product export 4-Hydroxytriazolam, periplasmatic | 4-Hydroxytriazolam [cytosol] → 4-Hydroxytriazolam [periplasm] | several | - | - | -
4-Hydroxytriazolam diffusion extracellular to periplasm | 4-Hydroxytriazolam [extracellular space] ⇌ 4-Hydroxytriazolam [periplasm] | several | - | - | -
4-Hydroxyvoriconazole Glucuronide diffusion extracellular to periplasm | 4-Hydroxyvoriconazole Glucuronide [extracellular space] ⇌ 4-Hydroxyvoriconazole Glucuronide [periplasm] | several | - | - | -
Glucuronate transport in via proton symport 4-Hydroxyvoriconazole Glucuronide, periplasmatic | 4-Hydroxyvoriconazole Glucuronide [periplasm] + proton [periplasm] → 4-Hydroxyvoriconazole Glucuronide [cytosol] + proton [cytosol] | several | - | - | -
beta-glucuronidase reaction product export 4-Hydroxyvoriconazole, periplasmatic | 4-Hydroxyvoriconazole [cytosol] → 4-Hydroxyvoriconazole [periplasm] | several | - | - | -
4-Hydroxyvoriconazole diffusion extracellular to periplasm | 4-Hydroxyvoriconazole [extracellular space] ⇌ 4-Hydroxyvoriconazole [periplasm] | several | - | - | -
5-Fluorouracil diffusion extracellular to periplasm | 5-Fluorouracil [extracellular space] ⇌ 5-Fluorouracil [periplasm] | several | - | - | -
5-Fluorouracil transport via Faciliated Diffusion, periplasmatic | 5-Fluorouracil [periplasm] ⇌ 5-Fluorouracil [cytosol] | several | - | - | -
5-hydroxy-fluvastatin-glucuronide diffusion extracellular to periplasm | 5-hydroxy-fluvastatin-glucuronide [extracellular space] ⇌ 5-hydroxy-fluvastatin-glucuronide [periplasm] | several | - | - | -
Glucuronate transport in via proton symport 5-hydroxy-fluvastatin-glucuronide, periplasmatic | 5-hydroxy-fluvastatin-glucuronide [periplasm] + proton [periplasm] → 5-hydroxy-fluvastatin-glucuronide [cytosol] + proton [cytosol] | several | - | - | -
beta-glucuronidase reaction product export 5-hydroxy-fluvastatin, periplasmatic | 5-hydroxy-fluvastatin [cytosol] → 5-hydroxy-fluvastatin [periplasm] | several | - | - | -
5-hydroxy-fluvastatin diffusion extracellular to periplasm | 5-hydroxy-fluvastatin [extracellular space] ⇌ 5-hydroxy-fluvastatin [periplasm] | several | - | - | -
5-Hydroxy-Sulfapyridine-O-Glucuronide diffusion extracellular to periplasm | 5-Hydroxy-Sulfapyridine-O-Glucuronide [extracellular space] ⇌ 5-Hydroxy-Sulfapyridine-O-Glucuronide [periplasm] | several | - | - | -
Glucuronate transport in via proton symport 5-Hydroxy-Sulfapyridine-O-Glucuronide, periplasmatic | 5-Hydroxy-Sulfapyridine-O-Glucuronide [periplasm] + proton [periplasm] → 5-Hydroxy-Sulfapyridine-O-Glucuronide [cytosol] + proton [cytosol] | several | - | - | -
beta-glucuronidase reaction product export 5-Hydroxy-Sulfapyridine, periplasmatic | 5-Hydroxy-Sulfapyridine [cytosol] → 5-Hydroxy-Sulfapyridine [periplasm] | several | - | - | -
5-Hydroxy-Sulfapyridine diffusion extracellular to periplasm | 5-Hydroxy-Sulfapyridine [extracellular space] ⇌ 5-Hydroxy-Sulfapyridine [periplasm] | several | - | - | -
6-beta-OH-gliclazide-glucuronide diffusion extracellular to periplasm | 6-beta-OH-gliclazide-glucuronide [extracellular space] ⇌ 6-beta-OH-gliclazide-glucuronide [periplasm] | several | - | - | -
Glucuronate transport in via proton symport 6-beta-OH-gliclazide-glucuronide, periplasmatic | 6-beta-OH-gliclazide-glucuronide [periplasm] + proton [periplasm] → 6-beta-OH-gliclazide-glucuronide [cytosol] + proton [cytosol] | several | - | - | -
beta-glucuronidase reaction product export 6-beta-OH-gliclazide, periplasmatic | 6-beta-OH-gliclazide [cytosol] → 6-beta-OH-gliclazide [periplasm] | several | - | - | -
6-beta-OH-gliclazide diffusion extracellular to periplasm | 6-beta-OH-gliclazide [extracellular space] ⇌ 6-beta-OH-gliclazide [periplasm] | several | - | - | -
6-hydroxy-fluvastatin-glucuronide diffusion extracellular to periplasm | 6-hydroxy-fluvastatin-glucuronide [extracellular space] ⇌ 6-hydroxy-fluvastatin-glucuronide [periplasm] | several | - | - | -
Glucuronate transport in via proton symport 6-hydroxy-fluvastatin-glucuronide, periplasmatic | 6-hydroxy-fluvastatin-glucuronide [periplasm] + proton [periplasm] → 6-hydroxy-fluvastatin-glucuronide [cytosol] + proton [cytosol] | several | - | - | -
beta-glucuronidase reaction product export 6-hydroxy-fluvastatin, periplasmatic | 6-hydroxy-fluvastatin [cytosol] → 6-hydroxy-fluvastatin [periplasm] | several | - | - | -
6-hydroxy-fluvastatin diffusion extracellular to periplasm | 6-hydroxy-fluvastatin [extracellular space] ⇌ 6-hydroxy-fluvastatin [periplasm] | several | - | - | -
7-beta-OH-gliclazide-glucuronide diffusion extracellular to periplasm | 7-beta-OH-gliclazide-glucuronide [extracellular space] ⇌ 7-beta-OH-gliclazide-glucuronide [periplasm] | several | - | - | -
Glucuronate transport in via proton symport (in),7-beta-OH-gliclazide-glucuronide, periplasmatic | 7-beta-OH-gliclazide-glucuronide [periplasm] + proton [periplasm] → 7-beta-OH-gliclazide-glucuronide [cytosol] + proton [cytosol] | several | - | - | -
beta-glucuronidase reaction product export,7-beta-OH-gliclazide, periplasmatic | 7-beta-OH-gliclazide [cytosol] → 7-beta-OH-gliclazide [periplasm] | several | - | - | -
7-beta-OH-gliclazide diffusion extracellular to periplasm | 7-beta-OH-gliclazide [extracellular space] ⇌ 7-beta-OH-gliclazide [periplasm] | several | - | - | -
7-hydroxy-Efavirenz Glucuronide diffusion extracellular to periplasm | 7-hydroxy-Efavirenz Glucuronide [extracellular space] ⇌ 7-hydroxy-Efavirenz Glucuronide [periplasm] | several | - | - | -
Glucuronate transport in via proton symport 7-hydroxy-Efavirenz Glucuronide, periplasmatic | 7-hydroxy-Efavirenz Glucuronide [periplasm] + proton [periplasm] → 7-hydroxy-Efavirenz Glucuronide [cytosol] + proton [cytosol] | several | - | - | -
beta-glucuronidase reaction product export 7-hydroxy-Efavirenz, periplasmatic | 7-hydroxy-Efavirenz [cytosol] → 7-hydroxy-Efavirenz [periplasm] | several | - | - | -
7-hydroxy-Efavirenz diffusion extracellular to periplasm | 7-hydroxy-Efavirenz [extracellular space] ⇌ 7-hydroxy-Efavirenz [periplasm] | several | - | - | -
8,14-Dihydroxyefavirenz Glucuronide diffusion extracellular to periplasm | 8,14-Dihydroxyefavirenz Glucuronide [extracellular space] ⇌ 8,14-Dihydroxyefavirenz Glucuronide [periplasm] | several | - | - | -
Glucuronate transport in via proton symport 8 14-Dihydroxyefavirenz Glucuronide, periplasmatic | 8,14-Dihydroxyefavirenz Glucuronide [periplasm] + proton [periplasm] → 8,14-Dihydroxyefavirenz Glucuronide [cytosol] + proton [cytosol] | several | - | - | -
beta-glucuronidase reaction product export 8 14-Dihydroxyefavirenz, periplasmatic | 8,14-Dihydroxyefavirenz [cytosol] → 8,14-Dihydroxyefavirenz [periplasm] | several | - | - | -
8,14-Dihydroxyefavirenz diffusion extracellular to periplasm | 8,14-Dihydroxyefavirenz [extracellular space] ⇌ 8,14-Dihydroxyefavirenz [periplasm] | several | - | - | -
8-hydroxy-Efavirenz Glucuronide diffusion extracellular to periplasm | 8-hydroxy-Efavirenz Glucuronide [extracellular space] ⇌ 8-hydroxy-Efavirenz Glucuronide [periplasm] | several | - | - | -
Glucuronate transport in via proton symport 8-hydroxy-Efavirenz Glucuronide, periplasmatic | 8-hydroxy-Efavirenz Glucuronide [periplasm] + proton [periplasm] → 8-hydroxy-Efavirenz Glucuronide [cytosol] + proton [cytosol] | several | - | - | -
beta-glucuronidase reaction product export 8-hydroxy-Efavirenz, periplasmatic | 8-hydroxy-Efavirenz [cytosol] → 8-hydroxy-Efavirenz [periplasm] | several | - | - | -
8-hydroxy-Efavirenz diffusion extracellular to periplasm | 8-hydroxy-Efavirenz [extracellular space] ⇌ 8-hydroxy-Efavirenz [periplasm] | several | - | - | -
acetaldehyde diffusion extracellular to periplasm | Acetaldehyde [extracellular space] ⇌ Acetaldehyde [periplasm] | several | - | - | -
Acetaldehyde Reversible Transport, periplasmatic | Acetaldehyde [periplasm] ⇌ Acetaldehyde [cytosol] | several | - | - | -
N-acetyl-D-glucosamine diffusion extracellular to periplasm | N-acetyl-D-glucosamine [extracellular space] ⇌ N-acetyl-D-glucosamine [periplasm] | several | - | - | -
N-Acetyl-D-glucosamine transport via PEP:Pyr PTS, periplasmatic | N-acetyl-D-glucosamine [periplasm] + Phosphoenolpyruvate [cytosol] → N-acetyl-D-glucosamine 6-phosphate(2-) [cytosol] + Pyruvate [cytosol] | several | - | - | -
Acetaminophen glucuronide diffusion extracellular to periplasm | Acetaminophen glucuronide [extracellular space] ⇌ Acetaminophen glucuronide [periplasm] | several | - | - | -
Glucuronate transport in via proton symport Acetaminophen glucuronide, periplasmatic | Acetaminophen glucuronide [periplasm] + proton [periplasm] → Acetaminophen glucuronide [cytosol] + proton [cytosol] | several | - | - | -
Acetaminophen Glucuronide diffusion extracellular to periplasm | Acetaminophen Glucuronide [extracellular space] ⇌ Acetaminophen Glucuronide [periplasm] | several | - | - | -
Glucuronate transport in via proton symport Acetaminophen Glucuronide, periplasmatic | Acetaminophen Glucuronide [periplasm] + proton [periplasm] → Acetaminophen Glucuronide [cytosol] + proton [cytosol] | several | - | - | -
beta-glucuronidase reaction product export Acetaminophen, periplasmatic | acetaminophen/ paracetamol [cytosol] → acetaminophen/ paracetamol [periplasm] | several | - | - | -
acetaminophen/ paracetamol diffusion extracellular to periplasm | acetaminophen/ paracetamol [extracellular space] ⇌ acetaminophen/ paracetamol [periplasm] | several | - | - | -
N-acetylneuraminate diffusion extracellular to periplasm | N-acetylneuraminate [extracellular space] ⇌ N-acetylneuraminate [periplasm] | several | - | - | -
N-acetylneuraminic acid uptake via ABC transporter, periplasmatic | N-acetylneuraminate [periplasm] + ATP [cytosol] + Water [cytosol] → N-acetylneuraminate [cytosol] + ADP [cytosol] + proton [cytosol] + hydrogenphosphate [cytosol] | several | - | - | -
Acetyl 4-Aminobenzoylglycine Glucuronide diffusion extracellular to periplasm | Acetyl 4-Aminobenzoylglycine Glucuronide [extracellular space] ⇌ Acetyl 4-Aminobenzoylglycine Glucuronide [periplasm] | several | - | - | -
Glucuronate transport in via proton symport Acetyl 4-Aminobenzoylglycine Glucuronide, periplasmatic | Acetyl 4-Aminobenzoylglycine Glucuronide [periplasm] + proton [periplasm] → Acetyl 4-Aminobenzoylglycine Glucuronide [cytosol] + proton [cytosol] | several | - | - | -
beta-glucuronidase reaction product export Acetyl 4-Aminobenzoylglycine, periplasmatic | Acetyl 4-Aminobenzoylglycine [cytosol] → Acetyl 4-Aminobenzoylglycine [periplasm] | several | - | - | -
Acetyl 4-Aminobenzoylglycine diffusion extracellular to periplasm | Acetyl 4-Aminobenzoylglycine [extracellular space] ⇌ Acetyl 4-Aminobenzoylglycine [periplasm] | several | - | - | -
acetate diffusion extracellular to periplasm | Acetate [extracellular space] ⇌ Acetate [periplasm] | several | - | - | -
acetate transporter, periplasmatic | Acetate [periplasm] ⇌ Acetate [cytosol] | several | - | - | -
Adenine diffusion extracellular to periplasm | Adenine [extracellular space] ⇌ Adenine [periplasm] | several | - | - | -
Adenosine diffusion extracellular to periplasm | Adenosine [extracellular space] ⇌ Adenosine [periplasm] | several | - | - | -
Adenosine Transport Cnt3, periplasmatic | Adenosine [periplasm] + proton [periplasm] ⇌ Adenosine [cytosol] + proton [cytosol] | several | - | - | -
Adenosylcobalamin diffusion extracellular to periplasm | Adenosylcobalamin [extracellular space] ⇌ Adenosylcobalamin [periplasm] | several | - | - | -
Adenosylcobalamin transport via ABC system, periplasmatic | Adenosylcobalamin [periplasm] + ATP [cytosol] + Water [cytosol] → Adenosylcobalamin [cytosol] + ADP [cytosol] + proton [cytosol] + hydrogenphosphate [cytosol] | several | - | - | -
Release of B12 by SIMPle Diffusion, periplasmatic | Adenosylcobalamin [cytosol] → Adenosylcobalamin [periplasm] | several | - | - | -
2-Oxoglutarate diffusion extracellular to periplasm | 2-Oxoglutarate [extracellular space] ⇌ 2-Oxoglutarate [periplasm] | several | - | - | -
2-oxoglutarate reversible transport via symport, periplasmatic | 2-Oxoglutarate [periplasm] + proton [periplasm] ⇌ 2-Oxoglutarate [cytosol] + proton [cytosol] | several | - | - | -
L-alanyl-L-aspartate diffusion extracellular to periplasm | L-alanyl-L-aspartate [extracellular space] ⇌ L-alanyl-L-aspartate [periplasm] | several | - | - | -
L-alanyl-L-aspartate transport via ABC system, periplasmatic | L-alanyl-L-aspartate [periplasm] + ATP [cytosol] + Water [cytosol] → ADP [cytosol] + L-alanyl-L-aspartate [cytosol] + proton [cytosol] + hydrogenphosphate [cytosol] | several | - | - | -
L-alanyl-L-glutamine diffusion extracellular to periplasm | L-alanyl-L-glutamine [extracellular space] ⇌ L-alanyl-L-glutamine [periplasm] | several | - | - | -
L-alanyl-L-glutamine transport via ABC system, periplasmatic | L-alanyl-L-glutamine [periplasm] + ATP [cytosol] + Water [cytosol] → ADP [cytosol] + L-alanyl-L-glutamine [cytosol] + proton [cytosol] + hydrogenphosphate [cytosol] | several | - | - | -
L-alanyl-L-glutamate diffusion extracellular to periplasm | L-alanyl-L-glutamate [extracellular space] ⇌ L-alanyl-L-glutamate [periplasm] | several | - | - | -
L-alanyl-L-glutamate transport via ABC system, periplasmatic | L-alanyl-L-glutamate [periplasm] + ATP [cytosol] + Water [cytosol] → ADP [cytosol] + L-alanyl-L-glutamate [cytosol] + proton [cytosol] + hydrogenphosphate [cytosol] | several | - | - | -
L-alanylglycine diffusion extracellular to periplasm | L-alanylglycine [extracellular space] ⇌ L-alanylglycine [periplasm] | several | - | - | -
L-alanylglycine transport via ABC system, periplasmatic | L-alanylglycine [periplasm] + ATP [cytosol] + Water [cytosol] → ADP [cytosol] + L-alanylglycine [cytosol] + proton [cytosol] + hydrogenphosphate [cytosol] | several | - | - | -
L-alanyl-L-histidine diffusion extracellular to periplasm | L-alanyl-L-histidine [extracellular space] ⇌ L-alanyl-L-histidine [periplasm] | several | - | - | -
L-alanyl-L-histidine transport via ABC system, periplasmatic | L-alanyl-L-histidine [periplasm] + ATP [cytosol] + Water [cytosol] → ADP [cytosol] + L-alanyl-L-histidine [cytosol] + proton [cytosol] + hydrogenphosphate [cytosol] | several | - | - | -
L-alanyl-L-leucine diffusion extracellular to periplasm | L-alanyl-L-leucine [extracellular space] ⇌ L-alanyl-L-leucine [periplasm] | several | - | - | -
L-alanyl-L-leucine transport via ABC system, periplasmatic | L-alanyl-L-leucine [periplasm] + ATP [cytosol] + Water [cytosol] → ADP [cytosol] + L-alanyl-L-leucine [cytosol] + proton [cytosol] + hydrogenphosphate [cytosol] | several | - | - | -
L-alanyl-L-threonine diffusion extracellular to periplasm | L-alanyl-L-threonine [extracellular space] ⇌ L-alanyl-L-threonine [periplasm] | several | - | - | -
L-alanyl-L-threonine transport via ABC system, periplasmatic | L-alanyl-L-threonine [periplasm] + ATP [cytosol] + Water [cytosol] → ADP [cytosol] + L-alanyl-L-threonine [cytosol] + proton [cytosol] + hydrogenphosphate [cytosol] | several | - | - | -
D-alanine diffusion extracellular to periplasm | D-alanine [extracellular space] ⇌ D-alanine [periplasm] | several | - | - | -
D-Alanine Transport via Proton Symport, periplasmatic | D-alanine [periplasm] + proton [periplasm] ⇌ D-alanine [cytosol] + proton [cytosol] | several | - | - | -
L-alanine diffusion extracellular to periplasm | L-alanine [extracellular space] ⇌ L-alanine [periplasm] | several | - | - | -
Transport of Alanine via Pat4, periplasmatic | L-alanine [periplasm] ⇌ L-alanine [cytosol] | several | - | - | -
Allantoin diffusion extracellular to periplasm | Allantoin [extracellular space] ⇌ Allantoin [periplasm] | several | - | - | -
Allatoin transport in via proton symport, periplasmatic | Allantoin [periplasm] + proton [periplasm] ⇌ Allantoin [cytosol] + proton [cytosol] | several | - | - | -
4-Hydroxyalprazolam Glucuronide diffusion extracellular to periplasm | 4-Hydroxyalprazolam Glucuronide [extracellular space] ⇌ 4-Hydroxyalprazolam Glucuronide [periplasm] | several | - | - | -
Glucuronate transport in via proton symport 4-Hydroxyalprazolam Glucuronide, periplasmatic | 4-Hydroxyalprazolam Glucuronide [periplasm] + proton [periplasm] → 4-Hydroxyalprazolam Glucuronide [cytosol] + proton [cytosol] | several | - | - | -
beta-glucuronidase reaction product export 4-Hydroxyalprazolam, periplasmatic | 4-Hydroxyalprazolam [cytosol] → 4-Hydroxyalprazolam [periplasm] | several | - | - | -
4-Hydroxyalprazolam diffusion extracellular to periplasm | 4-Hydroxyalprazolam [extracellular space] ⇌ 4-Hydroxyalprazolam [periplasm] | several | - | - | -
Alpha-Hydroxyalprazolam Glucuronide diffusion extracellular to periplasm | Alpha-Hydroxyalprazolam Glucuronide [extracellular space] ⇌ Alpha-Hydroxyalprazolam Glucuronide [periplasm] | several | - | - | -
Glucuronate transport in via proton symport Alpha-Hydroxyalprazolam Glucuronide, periplasmatic | Alpha-Hydroxyalprazolam Glucuronide [periplasm] + proton [periplasm] → Alpha-Hydroxyalprazolam Glucuronide [cytosol] + proton [cytosol] | several | - | - | -
beta-glucuronidase reaction product export Alpha-Hydroxyalprazolam, periplasmatic | Alpha-Hydroxyalprazolam [cytosol] → Alpha-Hydroxyalprazolam [periplasm] | several | - | - | -
Alpha-Hydroxyalprazolam diffusion extracellular to periplasm | Alpha-Hydroxyalprazolam [extracellular space] ⇌ Alpha-Hydroxyalprazolam [periplasm] | several | - | - | -
Desmethylalfentanil Glucuronide (AM14 Glucuronide) diffusion extracellular to periplasm | Desmethylalfentanil Glucuronide (AM14 Glucuronide) [extracellular space] ⇌ Desmethylalfentanil Glucuronide (AM14 Glucuronide) [periplasm] | several | - | - | -
Glucuronate transport in via proton symport Desmethylalfentanil Glucuronide (AM14 Glucuronide), periplasmatic | Desmethylalfentanil Glucuronide (AM14 Glucuronide) [periplasm] + proton [periplasm] → Desmethylalfentanil Glucuronide (AM14 Glucuronide) [cytosol] + proton [cytosol] | several | - | - | -
beta-glucuronidase reaction product export Desmethylalfentanil (AM14), periplasmatic | Desmethylalfentanil (AM14) [cytosol] → Desmethylalfentanil (AM14) [periplasm] | several | - | - | -
Desmethylalfentanil (AM14) diffusion extracellular to periplasm | Desmethylalfentanil (AM14) [extracellular space] ⇌ Desmethylalfentanil (AM14) [periplasm] | several | - | - | -
beta-glucuronidase reaction product export AM1c (cyclosporine), periplasmatic | AM1c (cyclosporine) [cytosol] → AM1c (cyclosporine) [periplasm] | several | - | - | -
AM1c (cyclosporine) diffusion extracellular to periplasm | AM1c (cyclosporine) [extracellular space] ⇌ AM1c (cyclosporine) [periplasm] | several | - | - | -
AM1c-glucuronide (cyclosporine) diffusion extracellular to periplasm | AM1c-glucuronide (cyclosporine) [extracellular space] ⇌ AM1c-glucuronide (cyclosporine) [periplasm] | several | - | - | -
Glucuronate transport in via proton symport AM1c-glucuronide (cyclosporine), periplasmatic | AM1c-glucuronide (cyclosporine) [periplasm] + proton [periplasm] → AM1c-glucuronide (cyclosporine) [cytosol] + proton [cytosol] | several | - | - | -
N-(4-Hydroxyphenyl)Propanamide Glucuronide (AM5 Glucuronide) diffusion extracellular to periplasm | N-(4-Hydroxyphenyl)Propanamide Glucuronide (AM5 Glucuronide) [extracellular space] ⇌ N-(4-Hydroxyphenyl)Propanamide Glucuronide (AM5 Glucuronide) [periplasm] | several | - | - | -